Xylan Metabolism in an organism or community that the file does not name
Subsystem of NT5003 (franciscozorrilla/melanie_screen_GEMs), a genome-scale metabolic model of an organism or community that the file does not name. It holds 4 reactions and 2 genes.
The model file names no subsystems; reactions are grouped by the subsystem or pathway that their identifiers have in BiGG, VMH, KEGG or MetaCyc, so a group may be only a fragment of its pathway.

- H2O + Xylan (4 backbone units, 1 glcur side chain) <-> D-Glucuronate + Xylotetraose in the cytosol. Alpha-glucuronidase, de-branching xylan, no gene assigned.
- 3 H2O + Xylotetraose <-> 4 D-Xylose in the cytosol. Exo-xylosidase, encoded by NZ_CP069563_1_2069 or NZ_CP069563_1_2516.
- 2 H2O + Xylotriose <-> 3 D-Xylose in the cytosol. Exo-xylosidase, encoded by NZ_CP069563_1_2069 or NZ_CP069563_1_2516.
- H2O + Xylobiose <-> 2 D-Xylose in the cytosol. Exo-xylosidase, encoded by NZ_CP069563_1_2069 or NZ_CP069563_1_2516.